A KEGG organism pathway
Organism: Bacillus sp. BD59S (Prokaryotes > Bacteria > Bacilli > Bacillus)
Derived from the reference map by orthology, which does not show that the pathway is active here.
Only part of this genome's gene assignments is listed here.

## Reactions
D-Ornithine <=> 5-Amino-2-oxopentanoic acid. D-Ornithine + 2-Oxo acid <=> 5-Amino-2-oxopentanoic acid + D-Amino acid (R02459, EC 2.6.1.21). Catalysed by D-alanine transaminase: EKQ63_27595.
D-Arginine <=> 5-Guanidino-2-oxopentanoate. D-Arginine + 2-Oxo acid <=> 5-Guanidino-2-oxopentanoate + D-Amino acid (R02924, EC 2.6.1.21). Catalysed by D-alanine transaminase: EKQ63_27595.
L-Alanine <=> D-Alanine (R00401, EC 5.1.1.1). Catalysed by alanine racemase: alr (EKQ63_03090), alr (EKQ63_11635).
D-Alanine <=> Pyruvate. D-Alanine + 2-Oxoglutarate <=> Pyruvate + D-Glutamate (R01148, EC 2.6.1.21). Catalysed by D-alanine transaminase: EKQ63_27595.
D-Alanine <=> Pyruvate. D-Amino acid + Pyruvate <=> 2-Oxo acid + D-Alanine (R01344, EC 2.6.1.21). Catalysed by D-alanine transaminase: EKQ63_27595.
D-Alanine => O-D-Alanyl-poly(ribitol phosphate). ATP + D-Alanine + Poly(ribitol phosphate) <=> AMP + Diphosphate + O-D-Alanyl-poly(ribitol phosphate) (R02718, EC 6.1.1.13). Catalysed by D-alanine--poly(phosphoribitol) ligase subunit 1: dltA (EKQ63_08535).
D-Glutamate => UDP-N-acetylmuramoyl-L-alanyl-D-glutamate. ATP + UDP-N-acetylmuramoyl-L-alanine + D-Glutamate <=> ADP + Orthophosphate + UDP-N-acetylmuramoyl-L-alanyl-D-glutamate (R02783, EC 6.3.2.9). Catalysed by UDP-N-acetylmuramoylalanine--D-glutamate ligase: EKQ63_20790.
D-Phenylalanine <=> Phenylpyruvate. D-Phenylalanine + 2-Oxoglutarate <=> Phenylpyruvate + D-Glutamate (R01582, EC 2.6.1.21). Catalysed by D-alanine transaminase: EKQ63_27595.
LL-2,6-Diaminoheptanedioate <=> meso-2,6-Diaminoheptanedioate (R02735, EC 5.1.1.7). Catalysed by diaminopimelate epimerase: EKQ63_26220.
meso-2,6-Diaminoheptanedioate => L-Lysine. meso-2,6-Diaminoheptanedioate <=> L-Lysine + CO2 (R00451, EC 4.1.1.20). Catalysed by diaminopimelate decarboxylase: lysA (EKQ63_08760).
D-Lysine => 6-Amino-2-oxohexanoate. D-Lysine + 2-Oxo acid <=> 6-Amino-2-oxohexanoate + D-Amino acid (R02851, EC 2.6.1.21). Catalysed by D-alanine transaminase: EKQ63_27595.

Name of this pathway: D-Amino acid metabolism - Bacillus sp. BD59S
KEGG pathway babd00470
Class: Metabolism > Metabolism of other amino acids
